One subsystem of 658655.0 (lanl/friendlyNets), a genome-scale metabolic model of Lachnospiraceae bacterium 1_4_56FAA: 3 reactions and 1 gene.
The model file names no subsystems; reactions are grouped by the subsystem or pathway that their identifiers have in BiGG, VMH, KEGG or MetaCyc, so a group may be only a fragment of its pathway.

1. adenosine 3',5'-bisphosphate,sulfite:oxidized-thioredoxin oxidoreductase (3'-phosphoadenosine-5'-phosphosulfate -forming), EC 1.8.4.8
   3-phosphoadenylylsulfate + trdrd → Adenosine 3-5-bisphosphate + H+ + Sulfite + trdox  (cytosol)
   Genes: EGN37911.1

2. hydrogen-sulfide:flavocytochrome c oxidoreductase, EC 1.8.2.3
   2 Cytochrome c3+ + H2S → H+ + S + 2 Cytochrome c2+  (cytosol)

3. rxn40040_c0
   5 H2O + 8 Cytochrome c3+ + H2S2O3 → 2 Sulfate + 11 H+ + 8 Cytochrome c2+  (cytosol)

Subsystem: Sulfur metabolism